One subsystem of UTI89 (PaulineGHG/aucomana), a genome-scale metabolic model of an organism or community that the file does not name: 3 reactions and 3 genes.

- 5-phospho-α-D-ribose 1-diphosphate + quinolinate + 2 H+ => CO2 + diphosphate + β-nicotinate D-ribonucleotide in the cytosol. nicotinate-nucleotide pyrophosphorylase (carboxylating), encoded by UTI89_C0117.
- β-nicotinate D-ribonucleotide + ATP + H+ => nicotinate adenine dinucleotide + diphosphate in the cytosol. nicotinate-nucleotide adenylyltransferase, encoded by UTI89_C0642.
- ATP + L-glutamine + nicotinate adenine dinucleotide + H2O => H+ + L-glutamate + AMP + diphosphate + NAD+ in the cytosol. NH(3)-dependent NAD(+) synthetase, encoded by UTI89_C1934.

Subsystem: NAD biosynthesis from 2-amino-3-carboxymuconate semialdehyde